One subsystem of Path2Models BMID000000140225, a genome-scale metabolic model of Xanthomonas axonopodis pv. citrumelo F1: 10 reactions and 9 genes.
The model assigns no subsystems; reactions are grouped by the KEGG pathway of their KEGG reaction, so a group may be only a fragment of its pathway. Arrows are two-way because the pipeline did not curate directions.

reaction | equation | compartment | EC | gene rule | PMID
4-aminobutanal:NAD+ 1-oxidoreductase | H2O + 4-ammoniobutanal + NAD(+) ⇌ 2 H(+) + NADH(2-) + 4-aminobutanoate | intracellular | 1.2.1.-, 1.2.1.19, 1.2.1.3 | XACM_0104 or XACM_1831 or XACM_4113 | -
3-Oxopropanoate:NAD+ oxidoreductase (decarboxylating, CoA-acetylating) | CoA + 3-oxopropanoate + NAD(+) ⇌ NADH(2-) + CO(2) + acetyl-CoA(4-) | intracellular | 1.2.1.-, 1.2.1.18, 1.2.1.27 | XACM_1295 | -
3-Oxopropanoate:NADP+ oxidoreductase (decarboxylating, CoA-acetylating) | CO(2) + acetyl-CoA(4-) + NADPH ⇌ CoA + 3-oxopropanoate + NADP(+) | intracellular | 1.2.1.-, 1.2.1.18 | XACM_1295 | -
L-Alanine:3-oxopropanoate aminotransferase | 3-oxopropanoate + L-alanine zwitterion ⇌ beta-alanine zwitterion + pyruvate | intracellular | 2.6.1.18 | XACM_2468 | -
(R)-Pantoate:beta-alanine ligase (AMP-forming) | H(+) + diphosphate(3-) + AMP + (R)-pantothenate ⇌ beta-alanine zwitterion + ATP + (R)-pantoate | intracellular | 6.3.2.1 | XACM_1810 | -
L-aspartate 1-carboxy-lyase (beta-alanine-forming) | H(+) + L-aspartate(1-) ⇌ CO(2) + beta-alanine zwitterion | intracellular | 4.1.1.11, 4.1.1.15 | XACM_1811 | -
3-aminopropanal:NAD+ oxidoreductase | H2O + 3-ammoniopropanal + NAD(+) ⇌ 2 H(+) + NADH(2-) + beta-alanine zwitterion | intracellular | 1.2.1.-, 1.2.1.19, 1.2.1.3, 1.2.1.5, 1.2.1.8 | XACM_0104 or XACM_1831 or XACM_4113 | -
beta-alanine:2-oxoglutarate aminotransferase | 3-oxopropanoate + L-glutamate ⇌ beta-alanine zwitterion + 2-oxoglutarate | intracellular | 2.6.1.19, 2.6.1.55 | XACM_2468 | -
S-adenosylmethioninamine:spermidine 3-aminopropyltransferase | H(+) + 5'-S-methyl-5'-thioadenosine + spermine(4+) ⇌ spermidine(3+) + S-adenosylmethioninaminium | intracellular | 2.5.1.16, 2.5.1.22 | XACM_3818 | -
3-Hydroxypropionyl-CoA hydro-lyase | H2O + acryloyl-CoA(4-) ⇌ 3-hydroxypropanoyl-CoA(4-) | intracellular | 4.2.1.116, 4.2.1.17 | XACM_1301 | -

Subsystem: beta-Alanine metabolism